One subsystem of KBase model GCF_000230275.1, a genome-scale metabolic model of Acidaminococcus intestini RyC-MR95: 3 reactions and 4 genes.
The model file names no subsystems; reactions are grouped by the subsystem or pathway that their identifiers have in BiGG, VMH, KEGG or MetaCyc, so a group may be only a fragment of its pathway.

1. UDP-N-acetylmuramate:L-alanine ligase (ADP-forming), EC 6.3.2.8
   ATP + L-Alanine + UDP-MurNAc => ADP + Phosphate + H+ + UDP-N-acetylmuramoyl-L-alanine  (cytosol)
   Genes: ACIN_RS07370
   KEGG R03193

2. UDP-N-acetylmuramoyl-L-alanine:D-glutamate ligase(ADP-forming), EC 6.3.2.9
   ATP + D-Glutamate + UDP-N-acetylmuramoyl-L-alanine => ADP + Phosphate + H+ + UDP-N-acetylmuramoyl-L-alanyl-D-glutamate  (cytosol)
   Genes: ACIN_RS07380
   KEGG R02783

3. glutamate racemase, EC 5.1.1.3
   L-Glutamate <=> D-Glutamate  (cytosol)
   Genes: ACIN_RS11755 and ACIN_RS02900
   KEGG R00260

Subsystem: D-Glutamine and D-glutamate metabolism